Transport [c, lp] in an organism or community that the file does not name
Subsystem of The Consensus Genome-Scale Metabolic Model of Yeast (KingriderHossein/auxoyeast-repro), a genome-scale metabolic model of an organism or community that the file does not name. It holds 34 reactions.

1. ergosterol transport (r_1759)
   ergosterol [cytoplasm] <=> ergosterol [lipid particle]

2. H+ diffusion (r_1827)
   H+ [cytoplasm] <=> H+ [lipid particle]

3. coenzyme A: cytoplasm to LP (r_2125)
   CoA [cytoplasm] <=> CoA [lipid particle]
   Note: NOTES: MetaNetX ID curated (PR #220)

4. hexadecanoate (n-C16:0) transport, cytoplasm-lipid particle (r_3571)
   palmitate [cytoplasm] <=> palmitate [lipid particle]

5. hexadecenoate (n-C16:1) transport, cytoplasm-lipid particle (r_3572)
   palmitoleate [cytoplasm] <=> palmitoleate [lipid particle]

6. octadecanoate (n-C18:0) transport, cytoplasm-lipid particle (r_3573)
   stearate [cytoplasm] <=> stearate [lipid particle]

7. octadecenoate (n-C18:1) transport, cytoplasm-lipid particle (r_3574)
   oleate [cytoplasm] <=> oleate [lipid particle]

8. lauroyl-CoA transport, cytoplasm-lipid particle (r_3575)
   lauroyl-CoA [cytoplasm] <=> lauroyl-CoA [lipid particle]

9. myristoyl-CoA transport, cytoplasm-lipid particle (r_3576)
   myristoyl-CoA [cytoplasm] <=> myristoyl-CoA [lipid particle]

10. palmitoyl-CoA transport, cytoplasm-lipid particle (r_3577)
   palmitoyl-CoA [cytoplasm] <=> palmitoyl-CoA [lipid particle]

11. palmitoleoyl-CoA transport, cytoplasm-lipid particle (r_3578)
   palmitoleoyl-CoA(4-) [cytoplasm] <=> palmitoleoyl-CoA(4-) [lipid particle]

12. stearoyl-CoA transport, cytoplasm-lipid particle (r_3579)
   stearoyl-CoA [cytoplasm] <=> stearoyl-CoA [lipid particle]

13. oleoyl-CoA transport, cytoplasm-lipid particle (r_3580)
   oleoyl-CoA [cytoplasm] <=> oleoyl-CoA [lipid particle]

14. glycerol 3-phosphate transport, cytoplasm-lipid particle (r_3581)
   glycerol 3-phosphate [cytoplasm] <=> glycerol 3-phosphate [lipid particle]

15. dihydroxyacetone phosphate transport, cytoplasm-lipid particle (r_3582)
   dihydroxyacetone phosphate [cytoplasm] <=> dihydroxyacetone phosphate [lipid particle]

16. NADPH transport, cytoplasm-lipid particle (r_3583)
   NADPH [cytoplasm] <=> NADPH [lipid particle]

17. NADP(+) transport, cytoplasm-lipid particle (r_3584)
   NADP(+) [cytoplasm] <=> NADP(+) [lipid particle]

18. ATP transport, cytoplasm-lipid particle (r_3585)
   ATP [cytoplasm] <=> ATP [lipid particle]

19. AMP transport, cytoplasm-lipid particle (r_3586)
   AMP [cytoplasm] <=> AMP [lipid particle]

20. diphosphate transport, cytoplasm-lipid particle (r_3587)
   diphosphate [cytoplasm] <=> diphosphate [lipid particle]

21. diglyceride (1-16:0, 2-16:1) transport, cytoplasm-lipid particle (r_3588)
   diglyceride (1-16:0, 2-16:1) [cytoplasm] <=> diglyceride (1-16:0, 2-16:1) [lipid particle]

22. diglyceride (1-16:1, 2-16:1) transport, cytoplasm-lipid particle (r_3589)
   diglyceride (1-16:1, 2-16:1) [cytoplasm] <=> diglyceride (1-16:1, 2-16:1) [lipid particle]

23. diglyceride (1-18:0, 2-16:1) transport, cytoplasm-lipid particle (r_3590)
   diglyceride (1-18:0, 2-16:1) [cytoplasm] <=> diglyceride (1-18:0, 2-16:1) [lipid particle]

24. diglyceride (1-18:1, 2-16:1) transport, cytoplasm-lipid particle (r_3591)
   diglyceride (1-18:1, 2-16:1) [cytoplasm] <=> diglyceride (1-18:1, 2-16:1) [lipid particle]

25. diglyceride (1-16:0, 2-18:1) transport, cytoplasm-lipid particle (r_3592)
   diglyceride (1-16:0, 2-18:1) [cytoplasm] <=> diglyceride (1-16:0, 2-18:1) [lipid particle]

26. diglyceride (1-16:1, 2-18:1) transport, cytoplasm-lipid particle (r_3593)
   diglyceride (1-16:1, 2-18:1) [cytoplasm] <=> diglyceride (1-16:1, 2-18:1) [lipid particle]

27. diglyceride (1-18:0, 2-18:1) transport, cytoplasm-lipid particle (r_3594)
   diglyceride (1-18:0, 2-18:1) [cytoplasm] <=> diglyceride (1-18:0, 2-18:1) [lipid particle]

28. diglyceride (1-18:1, 2-18:1) transport, cytoplasm-lipid particle (r_3595)
   diglyceride (1-18:1, 2-18:1) [cytoplasm] <=> diglyceride (1-18:1, 2-18:1) [lipid particle]

29. H2O transport, cytoplasm-lipid particle (r_3596)
   H2O [cytoplasm] <=> H2O [lipid particle]

30. glycerol transport, lipid particle-cytoplasm (r_3597)
   glycerol [lipid particle] <=> glycerol [cytoplasm]

31. docosanoyl-CoA transport, lipid particle-cytoplasm (r_3598)
   docosanoyl-CoA [lipid particle] <=> docosanoyl-CoA [cytoplasm]

32. tetracosanoyl-CoA transport, lipid particle-cytoplasm (r_3599)
   tetracosanoyl-CoA [lipid particle] <=> tetracosanoyl-CoA [cytoplasm]

33. hexacosanoyl-CoA transport, lipid particle-cytoplasm (r_3600)
   hexacosanoyl-CoA [lipid particle] <=> hexacosanoyl-CoA [cytoplasm]

34. farnesyl diphosphate transport (r_4604)
   farnesyl diphosphate [cytoplasm] <=> farnesyl diphosphate [lipid particle]
   Note: NOTES: added after Gapfilling (PR #185); seed:rxn13290; unknown transporter